Heme synthesis in Capnocytophaga sp oral taxon 335 str F0486
Subsystem of AGORA2 Capnocytophaga sp oral taxon 335 str F0486, a genome-scale metabolic model of Capnocytophaga sp oral taxon 335 str F0486, version 2.01. It holds 7 reactions and 6 genes.

reaction | equation | compartment | EC | gene rule | PMID
FCLTc: Ferrochelatase, Cytosol | Fe2+ + Protoporphyrin -> 2 proton + Protoheme | cytosol | - | HMPREF1320_RS04905 | -
G1SAT: glutamate-1-semialdehyde aminotransferase | L-Glutamate 1-semialdehyde <-> 5-Amino-4-oxopentanoate | cytosol | 5.4.3.8 | HMPREF1320_RS07980 | -
PPBNGS: Porphobilinogen Synthase | 2 5-Amino-4-oxopentanoate -> 2 Water + proton + Porphobilinogen | cytosol | 4.2.1.24 | HMPREF1320_RS02655 | -
HMBS: Hydroxymethylbilane Synthase | Water + 4 Porphobilinogen -> Hydroxymethylbilane + 4 Ammonium | cytosol | 2.5.1.61, 4.3.1.8 | HMPREF1320_RS10345 | -
UPPDC1: Uroporphyrinogen Decarboxylase (Uroporphyrinogen Iii) | 4 proton + Uroporphyrinogen III -> 4 Carbon dioxide + Coproporphyrinogen III | cytosol | 4.1.1.37 | HMPREF1320_RS07410 | -
CPPPGO: Coproporphyrinogen Oxidase (O2 Required) | Coproporphyrinogen III + 2 proton + O2 -> 2 Carbon dioxide + 2 Water + Protoporphyrinogen IX | cytosol | 1.3.3.3 | HMPREF1320_RS07520 | -
UPPDC2b: uroporphyrinogen decarboxylase (uroporphyrinogen I) | UroporphyrinogenI + 4 proton -> 4 Carbon dioxide + Coproporphyrinogen I | cytosol | 4.1.1.37 | HMPREF1320_RS07410 | -